SRR9220395.asm1 (Gibbons-Lab/2021_microbiome_course_data): Cysteine Metabolism
Organism: an organism or community that the file does not name
17 reactions and 15 genes.
The model file names no subsystems; reactions are grouped by the subsystem or pathway that their identifiers have in BiGG, VMH, KEGG or MetaCyc, so a group may be only a fragment of its pathway.

- 3-Sulfino-L-alanine + 2-Oxoglutarate + H+ <-> 3-Sulfinopyruvate + L-Glutamate in the cytosol. 3-sulfino-alanine transaminase (irreversible) (EC 2.6.1.1), encoded by k141_14_29 or k141_197_15.
- Cys Gly + H2O -> L-Cysteine + Glycine in the cytosol. Alanyl aminopeptidase (cys-gly) (EC 3.4.11.1, 3.4.11.2, 3.4.11.23, 3.4.13.-, 3.4.13.18), encoded by k141_166_20 or k141_185_29 or k141_220_20.
- L-Cysteine + H2O -> Hydrogen sulfide + Ammonium + Pyruvate in the cytosol. Cysteine Desulfhydrase (EC 4.4.1.1, 4.4.1.28, 4.4.1.8), encoded by k141_166_65 or k141_197_3 or k141_199_52.
- O-Acetyl-L-serine + Hydrogen sulfide -> Acetate + L-Cysteine + H+ in the cytosol. Cysteine synthase (EC 2.5.1.47, 2.5.1.65), encoded by k141_197_4 or k141_46_49.
- L-Cysteine <-> L-Alanine + Sulfur in the cytosol. Cysteine desulfurase, encoded by k141_166_20.
- 2-Oxoglutarate + L-Cysteine -> L-Glutamate + Mercaptopyruvate in the cytosol. Cysteine transaminase (EC 2.6.1.1, 2.6.1.3), encoded by k141_14_29 or k141_197_15.
- O-Acetyl-L-serine + Hydrogen sulfide -> Acetate + L-Cysteine + H+ in the cytosol. Cysteine synthase (EC 2.5.1.47, 2.5.1.65), encoded by k141_46_49.
- 3-Sulfino-L-alanine + 2-Oxoglutarate + H+ -> 3-Sulfinopyruvate + L-Glutamate in the cytosol. ASPA2, encoded by k141_14_29.
- ATP + GTP + H2O + Sulfate -> Adenosine 5'-phosphosulfate + GDP + Phosphate + Diphosphate in the cytosol. Sulfate adenyltransferase (EC 2.7.7.4), encoded by k141_203_109.
- Adenosine 5'-phosphosulfate + ATP -> ADP + H+ + 3'-Phosphoadenylyl sulfate in the cytosol. Adenylyl-sulfate kinase (EC 2.7.1.25), encoded by k141_203_109.
- 3'-Phosphoadenylyl sulfate + Reduced thioredoxin -> 2 H+ + Adenosine 3',5'-bisphosphate + Sulfite + Oxidized thioredoxin in the cytosol. Phosphoadenylyl-sulfate reductase (thioredoxin) (EC 1.8.4.8), encoded by k141_124_9.
- H2O + Adenosine 3',5'-bisphosphate -> AMP + Phosphate in the cytosol. 3',5'-bisphosphate nucleotidase (EC 3.1.3.7, 3.1.3.97), encoded by k141_50_50.
- 5 H+ + 3 NADPH + Sulfite -> 3 H2O + Hydrogen sulfide + 3 NADP+ in the cytosol. Sulfite reductase (NADPH2) (EC 1.8.1.2), encoded by k141_79_27.
- Acetyl-CoA + L-Serine <-> O-Acetyl-L-serine + CoA in the cytosol. Serine O-acetyltransferase (EC 2.3.1.30), encoded by k141_117_5.
- O-Acetyl-L-serine + Reduced thioredoxin + Thiosulfate -> Acetate + L-Cysteine + H+ + Sulfite + Oxidized thioredoxin in the cytosol. Cysteine synthase  Thiosulfate (EC 2.5.1.47, 2.5.1.49, 4.2.99.8), encoded by k141_46_49.
- O-Acetyl-L-serine + Thiosulfate -> Acetate + S-Sulfo-L-cysteine in the cytosol. O-acetyl-L-serine sulfhydrylase (EC 2.5.1.47), encoded by k141_197_3 or k141_197_4 or k141_46_49.
- 2 Reduced glutathione + S-Sulfo-L-cysteine -> L-Cysteine + Oxidized glutathione + H+ + Sulfite in the cytosol. S-sulfo-L-cysteine sulfite lyase, no gene assigned.

Genes: k141_14_29, k141_197_15, k141_203_109, k141_46_49, k141_166_20, k141_185_29, k141_220_20, k141_50_50, k141_166_65, k141_197_3, k141_199_52, k141_197_4, k141_124_9, k141_117_5, k141_79_27